BL7 (wtscott31/megasphaera-mjr8396c-gem): 3-chlorocatechol degradation I (ortho)
Organism: an organism or community that the file does not name
3 reactions and 2 genes.

1. 3-oxoadipate:NAD+ oxidoreductase, EC 1.3.1.32
   H+ + NADH + Maleylacetate → NAD + 3-Oxoadipate  (cytosol)
   Genes: APHX01000023_1_130 or APHX01000023_1_75

2. 3-oxoadipate:NADP+ oxidoreductase, EC 1.3.1.32
   H+ + NADPH + Maleylacetate → NADP + 3-Oxoadipate  (cytosol)
   Genes: APHX01000023_1_130 or APHX01000023_1_75

3. maleylacetate reductase, EC 1.3.1.32
   H+ + NADH + 5-Methylmaleylacetate → NAD + 2-Methyl-3-oxoadipate  (cytosol)
   Genes: APHX01000023_1_130 or APHX01000023_1_75

Genes: APHX01000023_1_130, APHX01000023_1_75